A KEGG organism pathway
Organism: Burkholderia thailandensis H0587 (Prokaryotes > Bacteria > Betaproteobacteria > Burkholderia)
Projected from a reference pathway through KEGG orthologs, so not all of it need apply to this organism.

## Reaction sequence 1 (genes listed for only part of it)
Step 1: L-Glutamate => 4-Aminobutanoate. Reaction R00261. No gene is listed for this step.
Step 2: 4-Aminobutanoate <=> Succinate semialdehyde. 4-Aminobutanoate + 2-Oxoglutarate <=> Succinate semialdehyde + L-Glutamate (R01648, EC 2.6.1.19). Catalysed by 4-aminobutyrate aminotransferase: gabT (BTL_4872).
Step 3: Succinate semialdehyde => Succinate. Succinate semialdehyde + NAD+ + H2O <=> Succinate + NADH + H+ (R00713, EC 1.2.1.16). Catalysed by succinate-semialdehyde dehydrogenase / glutarate-semialdehyde dehydrogenase: gabD (BTL_4873). Alternatively: Succinate semialdehyde + NADP+ + H2O <=> Succinate + NADPH + H+ (R00714, EC 1.2.1.16, 1.2.1.79). Catalysed by succinate-semialdehyde dehydrogenase / glutarate-semialdehyde dehydrogenase: gabD.

## Further reactions
  L-Glutamate <=> Ammonia + 2-Oxoglutarate. L-Glutamate + NAD+ + H2O <=> 2-Oxoglutarate + Ammonia + NADH + H+ (R00243, EC 1.4.1.3). Catalysed by glutamate dehydrogenase (NAD(P)+): BTL_918.
  L-Glutamate <=> Ammonia + 2-Oxoglutarate. L-Glutamate + NADP+ + H2O <=> 2-Oxoglutarate + Ammonia + NADPH + H+ (R00248, EC 1.4.1.13, 1.4.1.3). Catalysed by glutamate dehydrogenase (NAD(P)+): BTL_918; glutamate synthase (NADPH) large chain: BTL_634; glutamate synthase (NADPH) small chain: gltD (BTL_635).
  L-Glutamine + 2-Oxoglutarate => L-Glutamate. 2 L-Glutamate + NADP+ <=> L-Glutamine + 2-Oxoglutarate + NADPH + H+ (R00114, EC 1.4.1.13). Catalysed by glutamate synthase (NADPH) large chain: BTL_634; glutamate synthase (NADPH) small chain: gltD.
  L-Glutamate => L-Glutamine. ATP + L-Glutamate + Ammonia <=> ADP + Orthophosphate + L-Glutamine (R00253, EC 6.3.1.2). Catalysed by glutamine synthetase: BTL_1520, glnA (BTL_1548), BTL_4713.
  L-Glutamine => Ammonia + L-Glutamate. L-Glutamine + H2O <=> L-Glutamate + Ammonia (R00256, EC 3.5.1.2, 6.3.5.5). Catalysed by glutaminase: glsA (BTL_4555); carbamoyl-phosphate synthase large subunit: carB (BTL_2430); carbamoyl-phosphate synthase small subunit: carA (BTL_2432).
  L-Glutamine => Carbamoyl phosphate. 2 ATP + L-Glutamine + HCO3- + H2O <=> 2 ADP + Orthophosphate + L-Glutamate + Carbamoyl phosphate (R00575, EC 6.3.5.5). Catalysed by carbamoyl-phosphate synthase large subunit: carB; carbamoyl-phosphate synthase small subunit: carA.
  L-Glutamine => D-Glucosamine 6-phosphate. L-Glutamine + D-Fructose 6-phosphate <=> L-Glutamate + D-Glucosamine 6-phosphate (R00768, EC 2.6.1.16). Catalysed by glutamine---fructose-6-phosphate transaminase (isomerizing): BTL_3277, glmS (BTL_5466), glmS (BTL_81).
  L-Glutamine => 5-Phosphoribosylamine. 5-Phosphoribosylamine + Diphosphate + L-Glutamate <=> L-Glutamine + 5-Phospho-alpha-D-ribose 1-diphosphate + H2O (R01072, EC 2.4.2.14). Catalysed by amidophosphoribosyltransferase: purF (BTL_3478).
  (S)-1-Pyrroline-5-carboxylate <=> L-Glutamate. (S)-1-Pyrroline-5-carboxylate + NAD+ + 2 H2O <=> L-Glutamate + NADH + H+ (R00707, EC 1.2.1.88). Catalysed by RHH-type transcriptional regulator, proline utilization regulon repressor / proline dehydrogenase / delta 1-pyrroline-5-carboxylate dehydrogenase: BTL_412.
  (S)-1-Pyrroline-5-carboxylate <=> L-Glutamate. (S)-1-Pyrroline-5-carboxylate + NADP+ + 2 H2O <=> L-Glutamate + NADPH + H+ (R00708, EC 1.2.1.88). Catalysed by RHH-type transcriptional regulator, proline utilization regulon repressor / proline dehydrogenase / delta 1-pyrroline-5-carboxylate dehydrogenase: BTL_412.
  L-Alanine <=> Pyruvate. L-Alanine + 2-Oxoglutarate <=> Pyruvate + L-Glutamate (R00258, EC 2.6.1.2). Catalysed by alanine-synthesizing transaminase: BTL_1872.
  Pyruvate => L-Alanine. L-Alanine + NAD+ + H2O <=> Pyruvate + Ammonia + NADH + H+ (R00396, EC 1.4.1.1). Catalysed by alanine dehydrogenase: ald (BTL_3709).
  L-Aspartate => Oxaloacetate. L-Aspartate + H2O + Oxygen <=> Oxaloacetate + Ammonia + Hydrogen peroxide (R00357, EC 1.4.3.16). Catalysed by L-aspartate oxidase: nadB (BTL_2923).
  L-Asparagine => L-Aspartate. L-Asparagine + H2O <=> L-Aspartate + Ammonia (R00485, EC 3.5.1.1). Catalysed by L-asparaginase: ansA (BTL_1844); L-asparaginase / beta-aspartyl-peptidase: iaaA (BTL_3840).
  L-Aspartate <=> L-Asparagine. ATP + L-Aspartate + L-Glutamine + H2O <=> AMP + Diphosphate + L-Asparagine + L-Glutamate (R00578, EC 6.3.5.4). Catalysed by asparagine synthase (glutamine-hydrolysing): asnB (BTL_4511), asnB (BTL_5351).
  L-Aspartate => N6-(1,2-Dicarboxyethyl)-AMP. GTP + IMP + L-Aspartate <=> GDP + Orthophosphate + N6-(1,2-Dicarboxyethyl)-AMP (R01135, EC 6.3.4.4). Catalysed by adenylosuccinate synthase: purA (BTL_1920).
  N6-(1,2-Dicarboxyethyl)-AMP => Fumarate. N6-(1,2-Dicarboxyethyl)-AMP <=> Fumarate + AMP (R01083, EC 4.3.2.2). Catalysed by adenylosuccinate lyase: purB (BTL_915).
  L-Aspartate => N-Carbamoyl-L-aspartate. Carbamoyl phosphate + L-Aspartate <=> Orthophosphate + N-Carbamoyl-L-aspartate (R01397, EC 2.1.3.2). Catalysed by aspartate carbamoyltransferase catalytic subunit: pyrB (BTL_1138), pyrB (BTL_3934).
  L-Aspartate => N-(L-Arginino)succinate. ATP + L-Citrulline + L-Aspartate <=> AMP + Diphosphate + N-(L-Arginino)succinate (R01954, EC 6.3.4.5). Catalysed by argininosuccinate synthase: argG (BTL_90).
  N-(L-Arginino)succinate => Fumarate. N-(L-Arginino)succinate <=> Fumarate + L-Arginine (R01086, EC 4.3.2.1). Catalysed by argininosuccinate lyase: BTL_1656, argH (BTL_2829).

This pathway is Alanine, aspartate and glutamate metabolism - Burkholderia thailandensis H0587.
KEGG pathway btz00250
Class: Metabolism > Amino acid metabolism
